Transport in Prevotella sp. CAG:1320 (metagenomic species pangenome msp_1045)
Subsystem of Gut microbiome atlas model msp_1045, a genome-scale metabolic model of Prevotella sp. CAG:1320 (metagenomic species pangenome msp_1045). It holds 153 reactions.
The model file names no subsystems; reactions are grouped by the subsystem or pathway that their identifiers have in BiGG, VMH, KEGG or MetaCyc, so a group may be only a fragment of its pathway.

1. t_Cl
   Cl- [boundary] ⇌ Cl- [cytosol]

2. t_Sulfate
   Sulfate [boundary] ⇌ Sulfate [cytosol]

3. t_Cu2+
   Cu2+ [boundary] ⇌ Cu2+ [cytosol]

4. t_Mg
   Mg [boundary] ⇌ Mg [cytosol]

5. t_Ca2+
   Ca2+ [boundary] ⇌ Ca2+ [cytosol]

6. t_NH3
   NH3 [boundary] ⇌ NH3 [cytosol]

7. t_H2O
   H2O [boundary] ⇌ H2O [cytosol]

8. t_Biomass
   Biomass [boundary] ⇌ Biomass [cytosol]

9. t_D-Lactate
   D-Lactate [boundary] ⇌ D-Lactate [cytosol]

10. t_Ethanol
   Ethanol [boundary] ⇌ Ethanol [cytosol]

11. t_Formate
   Formate [boundary] ⇌ Formate [cytosol]

12. t_L-Lactate
   L-Lactate [boundary] ⇌ L-Lactate [cytosol]

13. t_Nitrite
   Nitrite [boundary] ⇌ Nitrite [cytosol]

14. t_Phosphate
   Phosphate [boundary] ⇌ Phosphate [cytosol]

15. t_Propionate
   Propionate [boundary] ⇌ Propionate [cytosol]

16. t_O2
   O2 [boundary] ⇌ O2 [cytosol]

17. t_D-Glucose
   D-Glucose [boundary] ⇌ D-Glucose [cytosol]

18. t_CO2
   CO2 [boundary] ⇌ CO2 [cytosol]

19. t_Acetate
   Acetate [boundary] ⇌ Acetate [cytosol]

20. t_Succinate
   Succinate [boundary] ⇌ Succinate [cytosol]

21. t_(S,S)-2,3-Butanediol
   (S,S)-2,3-Butanediol [boundary] ⇌ (S,S)-2,3-Butanediol [cytosol]

22. t_H2S
   H2S [boundary] ⇌ H2S [cytosol]

23. t_Fe2
   Fe2+ [boundary] ⇌ Fe2+ [cytosol]

24. t_fe3
   fe3 [boundary] ⇌ fe3 [cytosol]

25. t_Acetaldehyde
   Acetaldehyde [boundary] ⇌ Acetaldehyde [cytosol]

26. t_Adenosine
   Adenosine [boundary] ⇌ Adenosine [cytosol]

27. t_AMP
   AMP [boundary] ⇌ AMP [cytosol]

28. t_Amylotriose
   Amylotriose [boundary] ⇌ Amylotriose [cytosol]

29. t_BIOT
   BIOT [boundary] ⇌ BIOT [cytosol]

30. t_Choline
   Choline [boundary] ⇌ Choline [cytosol]

31. t_Cytidine
   Cytidine [boundary] ⇌ Cytidine [cytosol]

32. t_Cytosine
   Cytosine [boundary] ⇌ Cytosine [cytosol]

33. t_DAlanine
   D-Alanine [boundary] ⇌ D-Alanine [cytosol]

34. t_Deoxyadenosine
   Deoxyadenosine [boundary] ⇌ Deoxyadenosine [cytosol]

35. t_Deoxycytidine
   Deoxycytidine [boundary] ⇌ Deoxycytidine [cytosol]

36. t_Deoxyguanosine
   Deoxyguanosine [boundary] ⇌ Deoxyguanosine [cytosol]

37. t_Deoxyinosine
   Deoxyinosine [boundary] ⇌ Deoxyinosine [cytosol]

38. t_Deoxyuridine
   Deoxyuridine [boundary] ⇌ Deoxyuridine [cytosol]

39. t_DRibose
   D-Ribose [boundary] ⇌ D-Ribose [cytosol]

40. t_DSerine
   D-Serine [boundary] ⇌ D-Serine [cytosol]

41. t_Glycerol
   Glycerol [boundary] ⇌ Glycerol [cytosol]

42. t_GSH
   GSH [boundary] ⇌ GSH [cytosol]

43. t_Guanine
   Guanine [boundary] ⇌ Guanine [cytosol]

44. t_H2S2O3
   H2S2O3 [boundary] ⇌ H2S2O3 [cytosol]

45. t_Heme
   Heme [boundary] ⇌ Heme [cytosol]

46. t_Homocysteine
   Homocysteine [boundary] ⇌ Homocysteine [cytosol]

47. t_HYXN
   HYXN [boundary] ⇌ HYXN [cytosol]

48. t_Inosine
   Inosine [boundary] ⇌ Inosine [cytosol]

49. t_LACT
   LACT [boundary] ⇌ LACT [cytosol]

50. t_LAlanine
   L-Alanine [boundary] ⇌ L-Alanine [cytosol]

51. t_LArabinose
   L-Arabinose [boundary] ⇌ L-Arabinose [cytosol]

52. t_LArginine
   L-Arginine [boundary] ⇌ L-Arginine [cytosol]

53. t_LAsparagine
   L-Asparagine [boundary] ⇌ L-Asparagine [cytosol]

54. t_LAspartate
   L-Aspartate [boundary] ⇌ L-Aspartate [cytosol]

55. t_LCysteine
   L-Cysteine [boundary] ⇌ L-Cysteine [cytosol]

56. t_LGlutamate
   L-Glutamate [boundary] ⇌ L-Glutamate [cytosol]

57. t_LGlutamine
   L-Glutamine [boundary] ⇌ L-Glutamine [cytosol]

58. t_LHistidine
   L-Histidine [boundary] ⇌ L-Histidine [cytosol]

59. t_LInositol
   L-Inositol [boundary] ⇌ L-Inositol [cytosol]

60. t_LIsoleucine
   L-Isoleucine [boundary] ⇌ L-Isoleucine [cytosol]

61. t_LLeucine
   L-Leucine [boundary] ⇌ L-Leucine [cytosol]

62. t_LLysine
   L-Lysine [boundary] ⇌ L-Lysine [cytosol]

63. t_LMethionine
   L-Methionine [boundary] ⇌ L-Methionine [cytosol]

64. t_LPhenylalanine
   L-Phenylalanine [boundary] ⇌ L-Phenylalanine [cytosol]

65. t_LThreonine
   L-Threonine [boundary] ⇌ L-Threonine [cytosol]

66. t_LTryptophan
   L-Tryptophan [boundary] ⇌ L-Tryptophan [cytosol]

67. t_LTyrosine
   L-Tyrosine [boundary] ⇌ L-Tyrosine [cytosol]

68. t_LValine
   L-Valine [boundary] ⇌ L-Valine [cytosol]

69. t_Maltose
   Maltose [boundary] ⇌ Maltose [cytosol]

70. t_Niacin
   Niacin [boundary] ⇌ Niacin [cytosol]

71. t_Ornithine
   Ornithine [boundary] ⇌ Ornithine [cytosol]

72. t_PPi
   PPi [boundary] ⇌ PPi [cytosol]

73. t_Pyridoxol
   Pyridoxol [boundary] ⇌ Pyridoxol [cytosol]

74. t_XAN
   XAN [boundary] ⇌ XAN [cytosol]

75. t_5Deoxyadenosine
   5'-Deoxyadenosine [boundary] ⇌ 5'-Deoxyadenosine [cytosol]

76. t_Acetoacetate
   Acetoacetate [boundary] ⇌ Acetoacetate [cytosol]

77. t_BET
   BET [boundary] ⇌ BET [cytosol]

78. t_Calomide
   Calomide [boundary] ⇌ Calomide [cytosol]

79. t_Cbl
   Cbl [boundary] ⇌ Cbl [cytosol]

80. t_Citrate
   Citrate [boundary] ⇌ Citrate [cytosol]

81. t_CysGly
   Cys-Gly [boundary] ⇌ Cys-Gly [cytosol]

82. t_Dulcose
   Dulcose [boundary] ⇌ Dulcose [cytosol]

83. t_Glycine
   Glycine [boundary] ⇌ Glycine [cytosol]

84. t_Glycolaldehyde
   Glycolaldehyde [boundary] ⇌ Glycolaldehyde [cytosol]

85. t_LProline
   L-Proline [boundary] ⇌ L-Proline [cytosol]

86. t_Maltohexaose
   Maltohexaose [boundary] ⇌ Maltohexaose [cytosol]

87. t_Methanol
   Methanol [boundary] ⇌ Methanol [cytosol]

88. t_NAcetylDglucosamine
   N-Acetyl-D-glucosamine [boundary] ⇌ N-Acetyl-D-glucosamine [cytosol]

89. t_PM
   PM [boundary] ⇌ PM [cytosol]

90. t_Putrescine
   Putrescine [boundary] ⇌ Putrescine [cytosol]

91. t_Pyridoxal
   Pyridoxal [boundary] ⇌ Pyridoxal [cytosol]

92. t_Riboflavin
   Riboflavin [boundary] ⇌ Riboflavin [cytosol]

93. t_Sorbitol
   Sorbitol [boundary] ⇌ Sorbitol [cytosol]

94. t_Spermidine
   Spermidine [boundary] ⇌ Spermidine [cytosol]

95. t_Sucrose
   Sucrose [boundary] ⇌ Sucrose [cytosol]

96. t_Taurine
   Taurine [boundary] ⇌ Taurine [cytosol]

97. t_Thiamin
   Thiamin [boundary] ⇌ Thiamin [cytosol]

98. t_Thyminose
   Thyminose [boundary] ⇌ Thyminose [cytosol]

99. t_TRHL
   TRHL [boundary] ⇌ TRHL [cytosol]

100. t_Uracil
   Uracil [boundary] ⇌ Uracil [cytosol]

101. t_Uridine
   Uridine [boundary] ⇌ Uridine [cytosol]

102. t_Mn2+
   Mn2+ [boundary] ⇌ Mn2+ [cytosol]

103. t_Fumarate
   Fumarate [boundary] ⇌ Fumarate [cytosol]

104. t_Oxidized glutathione
   Oxidized glutathione [boundary] ⇌ Oxidized glutathione [cytosol]

105. t_Adenine
   Adenine [boundary] ⇌ Adenine [cytosol]

106. t_Nicotinamide
   Nicotinamide [boundary] ⇌ Nicotinamide [cytosol]

107. t_Co2+
   Co2+ [boundary] ⇌ Co2+ [cytosol]

108. t_D-Glutamate
   D-Glutamate [boundary] ⇌ D-Glutamate [cytosol]

109. t_Chorismate
   Chorismate [boundary] ⇌ Chorismate [cytosol]

110. t_Folate
   Folate [boundary] ⇌ Folate [cytosol]

111. t_N-Acetyl-D-mannosamine
   N-Acetyl-D-mannosamine [boundary] ⇌ N-Acetyl-D-mannosamine [cytosol]

112. t_Siroheme
   Siroheme [boundary] ⇌ Siroheme [cytosol]

113. t_Menaquinone 7
   Menaquinone 7 [boundary] ⇌ Menaquinone 7 [cytosol]

114. NADH dehydrogenase (menaquinone-7 & 4 protons) (rxn13727), EC 1.6.5.3
   NADH [cytosol] + 5 H+ [cytosol] + Menaquinone 7 [cytosol] → NAD [cytosol] + mql7 [cytosol] + 4 H+ [extracellularC]

115. NADH dehydrogenase (Menaquinone 7 & 2 protons) (rxn12665)
   NADH [cytosol] + 3 H+ [cytosol] + Menaquinone 7 [cytosol] → NAD [cytosol] + mql7 [cytosol] + 2 H+ [extracellularC]

116. t_2-Demethylmenaquinone 8
   2-Demethylmenaquinone 8 [boundary] ⇌ 2-Demethylmenaquinone 8 [cytosol]

117. NADH dehydrogenase (demethylmenaquinone-8 & 3 protons) (periplasm) (rxn08974), EC 1.6.5.3
   NADH [cytosol] + 2-Demethylmenaquinone 8 [cytosol] + H+ [extracellularC] → NAD [cytosol] + 2-Demethylmenaquinol 8 [cytosol]

118. NADH dehydrogenase (demethylmenaquinone-8 & 2.8 protons) (rxn10124), EC 1.6.5.3
   NADH [cytosol] + 3.8 H+ [cytosol] + 2-Demethylmenaquinone 8 [cytosol] → NAD [cytosol] + 2-Demethylmenaquinol 8 [cytosol] + 2.8 H+ [extracellularC]

119. t_Menaquinone 8
   Menaquinone 8 [boundary] ⇌ Menaquinone 8 [cytosol]

120. NADH dehydrogenase (menaquinone-8 & 3 protons) (periplasm) (rxn08973), EC 1.6.5.3
   NADH [cytosol] + 4 H+ [cytosol] + Menaquinone 8 [cytosol] → NAD [cytosol] + Menaquinol 8 [cytosol] + 3 H+ [extracellularC]

121. NADH dehydrogenase (menaquinone-8 & 2 protons) (rxn10123), EC 1.6.5.3
   NADH [cytosol] + 3 H+ [cytosol] + Menaquinone 8 [cytosol] → NAD [cytosol] + Menaquinol 8 [cytosol] + 2 H+ [extracellularC]

122. t_Ubiquinone-8
   Ubiquinone-8 [boundary] ⇌ Ubiquinone-8 [cytosol]

123. t_2-Oxobutyrate
   2-Oxobutyrate [boundary] ⇌ 2-Oxobutyrate [cytosol]

124. t_3MOP
   3MOP [boundary] ⇌ 3MOP [cytosol]

125. t_ABEE
   ABEE [boundary] ⇌ ABEE [cytosol]

126. t_Neu5Ac
   Neu5Ac [boundary] ⇌ Neu5Ac [cytosol]

127. t_Glycerol-3-phosphate
   Glycerol-3-phosphate [boundary] ⇌ Glycerol-3-phosphate [cytosol]

128. t_H+
   H+ [boundary] ⇌ H+ [cytosol]

129. t_indol
   indol [boundary] ⇌ indol [cytosol]

130. t_Nicotinamide ribonucleotide
   Nicotinamide ribonucleotide [boundary] ⇌ Nicotinamide ribonucleotide [cytosol]

131. t_PAN
   PAN [boundary] ⇌ PAN [cytosol]

132. t_Pyridoxal phosphate
   Pyridoxal phosphate [boundary] ⇌ Pyridoxal phosphate [cytosol]

133. t_Zn2+
   Zn2+ [boundary] ⇌ Zn2+ [cytosol]

134. t_1,2-Diacyl-sn-glycerol dioctadecanoyl
   1,2-Diacyl-sn-glycerol dioctadecanoyl [boundary] ⇌ 1,2-Diacyl-sn-glycerol dioctadecanoyl [cytosol]

135. t_meso-2,6-Diaminopimelate
   meso-2,6-Diaminopimelate [boundary] ⇌ meso-2,6-Diaminopimelate [cytosol]

136. t_L-Serine
   L-Serine [boundary] ⇌ L-Serine [cytosol]

137. t_D-Fructose
   D-Fructose [boundary] ⇌ D-Fructose [cytosol]

138. t_D-Mannose
   D-Mannose [boundary] ⇌ D-Mannose [cytosol]

139. t_Oxalate
   Oxalate [boundary] ⇌ Oxalate [cytosol]

140. t_beta D-Galactose
   beta D-Galactose [boundary] ⇌ beta D-Galactose [cytosol]

141. t_L-Fucose
   L-Fucose [boundary] ⇌ L-Fucose [cytosol]

142. t_Arabinan
   Arabinan [boundary] ⇌ Arabinan [cytosol]

143. t_Starch
   Starch [boundary] ⇌ Starch [cytosol]

144. t_octanoate
   octanoate [boundary] ⇌ octanoate [cytosol]

145. t_Amylose
   Amylose [boundary] ⇌ Amylose [cytosol]

146. t_Isovaleric_acid
   Isovaleric acid [boundary] ⇌ Isovaleric acid [cytosol]

147. t_H2O2
   H2O2 [boundary] ⇌ H2O2 [cytosol]

148. NADH dehydrogenase (ubiquinone-8 & 3 protons) (periplasm) (rxn08972), EC 1.6.5.3
   NADH [cytosol] + 4 H+ [cytosol] + Ubiquinone-8 [cytosol] → NAD [cytosol] + Ubiquinol-8 [cytosol] + 3 H+ [extracellularC]

149. NADH:ubiquinone oxidoreductase (rxn06111), EC 1.6.5.3, 1.6.99.3
   QH2 [cytosol] → Q [cytosol] + 2 H+ [extracellularC]

150. NADH dehydrogenase (ubiquinone-8 & 4 protons) (rxn13726), EC 1.6.5.3
   NADH [cytosol] + 5 H+ [cytosol] + Ubiquinone-8 [cytosol] → NAD [cytosol] + Ubiquinol-8 [cytosol] + 4 H+ [extracellularC]

151. NADH dehydrogenase (methylmenaquinone-7 & 4 protons) (rxn13729), EC 1.6.5.3
   NADH [cytosol] + 5 H+ [cytosol] + methylmenaquinone 7 [cytosol] → NAD [cytosol] + methymenaquinol 7 [cytosol] + 4 H+ [extracellularC]

152. NADH dehydrogenase (ubiquinone-8 & 3.5 protons) (rxn10122), EC 1.6.5.3
   NADH [cytosol] + 4.5 H+ [cytosol] + Ubiquinone-8 [cytosol] → NAD [cytosol] + Ubiquinol-8 [cytosol] + 3.5 H+ [extracellularC]

153. t_Sulfite
   Sulfite [boundary] ⇌ Sulfite [cytosol]